Glyoxylate and dicarboxylate metabolism in Bacteroides sp. 2_1_22
Subsystem of AGORA 1.03 Bacteroides sp. 2_1_22, a genome-scale metabolic model of Bacteroides sp. 2_1_22. It holds 8 reactions and 4 genes.

1. Glycolaldehyde Dehydrogenase (GCALDD), EC 1.2.1.21
   glycolaldehyde + Water + Nicotinamide adenine dinucleotide → glycolate + 2 proton + Nicotinamide adenine dinucleotide - reduced  (cytosol)

2. Glycolate dehydrogenase (NAD) (GLYCLTDxr)
   glycolate + Nicotinamide adenine dinucleotide ⇌ glyoxylate + proton + Nicotinamide adenine dinucleotide - reduced  (cytosol)

3. glyoxalate carboligase (GLXCL), EC 4.1.1.47
   2 glyoxylate + proton → 2-Hydroxy-3-oxopropanoate + carbon dioxide  (cytosol)

4. tartronate semialdehyde reductase (TRSARr), EC 1.1.1, 1.1.1.60
   2-Hydroxy-3-oxopropanoate + proton + Nicotinamide adenine dinucleotide - reduced ⇌ D-glycerate + Nicotinamide adenine dinucleotide  (cytosol)

5. Glycolate dehydrogenase (NAD) (GLYCLTDx), EC 1.1.1.26, 1.1.1.29, 1.1.1.79
   glyoxylate + proton + Nicotinamide adenine dinucleotide - reduced → glycolate + Nicotinamide adenine dinucleotide  (cytosol)
   Genes: 469588.3.peg.337

6. Glycolate Dehydrogenase (NADP) (GLYCLTDy), EC 1.1.1.79
   glyoxylate + proton + Nicotinamide adenine dinucleotide phosphate - reduced → glycolate + Nicotinamide adenine dinucleotide phosphate  (cytosol)
   Genes: 469588.3.peg.337

7. lacaldehyde reductase (S-propane-1,2-diol forming) (LCARS), EC 1.1.1.77
   proton + (S)-lactaldehyde + Nicotinamide adenine dinucleotide - reduced ⇌ (S)-propane-1,2-diol + Nicotinamide adenine dinucleotide  (cytosol)
   Genes: 469588.3.peg.1021

8. Phosphoglycolate Phosphatase (PGLYCP), EC 3.1.3.18
   2-phosphonatoglycolate(3-) + Water → glycolate + hydrogenphosphate  (cytosol)
   Genes: 469588.3.peg.3361 or 469588.3.peg.3567